Biosynthesis and degradation of murein sacculus and peptidoglycan in Clostridium acetobutylicum ATCC 824
Subsystem of Cacetobut_824Reg_lcts (ErlonMendes/Engenharia-Quimica-MATLAB), a genome-scale metabolic model of Clostridium acetobutylicum ATCC 824. It holds 17 reactions and 16 genes.

reaction | equation | compartment | EC | gene rule | PMID
alanine racemase | (S)-2-Acetolactate <=> beta-Alanine | cytosol | 5.1.1.1 | CAC0492 or CAC3331 | -
D-alanine-D-alanine ligase (reversible) | ATP + 2 beta-Alanine <=> ADP + H+ + Phosphate + D-Alanine | cytosol | 6.3.2.4 | CAC2895 | -
UDP-N-acetylmuramoyl-L-alanyl-D-glutamyl-meso-2,6-diaminopimeloyl-D-alanyl-D-alanine synthetase | ATP + D-Alanine + UDP-N-acetylmuramoyl-L-alanyl-D-gamma-glutamyl-meso-2,6-diaminopimelate => ADP + H+ + Phosphate + UDP-N-acetylmuramoyl-L-alanyl-D-glutamyl-meso-2,6-diaminopimeloyl-D-alanyl-D-alanine | cytosol | 6.3.2.10 | CAC2128 | -
phospho-N-acetylmuramoyl-pentapeptide-transferase (meso-2,6-diaminopimelate) | UDP-N-acetylmuramoyl-L-alanyl-D-glutamyl-meso-2,6-diaminopimeloyl-D-alanyl-D-alanine + Undecaprenyl phosphate => UMP + Undecaprenyl-diphospho-N-acetylmuramoyl-L-alanyl-D-glutamyl-meso-2,6-diaminopimeloyl-D-alanyl-D-alanine | cytosol | 2.7.8.13 | CAC2127 | -
UDP-N-acetylmuramoyl-L-alanyl-D-glutamyl-L-lysyl-D-alanyl-D-alanine | ATP + D-Alanine + UDP-N-acetylmuramoyl-L-alanyl-gamma-D-glutamyl-L-lysine => ADP + H+ + Phosphate + UDP-N-acetylmuramoyl-L-alanyl-gamma-D-glutamyl-L-lysyl-D-alanyl-D-alanine | cytosol | 6.3.2.10 | CAC2128 | -
UDPMurAc(oyl-L-Ala-D-gamma-Glu-L-Lys-D-Ala-D-Ala):undecaprenyl- phosphate phospho-N-acetylmuramoyl-pentapeptide-transferase | Undecaprenyl phosphate + UDP-N-acetylmuramoyl-L-alanyl-gamma-D-glutamyl-L-lysyl-D-alanyl-D-alanine => UMP + MurAc(oyl-L-Ala-D-gamma-Glu-L-Lys-D-Ala-D-Ala)-diphospho-undecaprenol | cytosol | 2.7.8.13 | CAC2127 | -
UDP-N-acetylmuramoyl-L-alanyl-D-glutamyl-L-lysyl-D-alanyl-D-alanine | ATP + D-Alanine + UDP-N-acetylmuramoyl-L-alanyl-D-glutamyl-L-lysine => ADP + H+ + Phosphate + UDP-N-acetylmuramoyl-L-alanyl-D-glutamyl-L-lysyl-D-alanyl-D-alanine | cytosol | 6.3.2.10 | CAC2128 | -
UDPMurAc(oyl-L-Ala-D-gamma-Glu-L-Lys-D-Ala-D-Ala):undecaprenyl- phosphate phospho-N-acetylmuramoyl-pentapeptide-transferase | Undecaprenyl phosphate + UDP-N-acetylmuramoyl-L-alanyl-D-glutamyl-L-lysyl-D-alanyl-D-alanine => UMP + Undecaprenyl-diphospho-N-acetylmuramoyl-L-alanyl-D-glutamyl-L-lysyl-D-alanyl-D-alanine | cytosol | 2.7.8.13 | CAC2127 | -
glutamate racemase | D-Glutamate <=> L-Glutamate | cytosol | 5.1.1.3 | CAC3250 | -
phosphoglucosamine mutase | D-Glucosamine 1-phosphate <=> D-Glucosamine 6-phosphate | cytosol | 5.4.2.10 | CAC0484 | -
glucosamine-1-phosphate N-acetyltransferase | Acetyl-CoA + D-Glucosamine 1-phosphate => H+ + CoA + N-Acetyl-D-glucosamine 1-phosphate | cytosol | 2.3.1.157, 2.3.1.4 | CAC3222 | -
UDP-N-acetylglucosamine diphosphorylase | H+ + UTP + N-Acetyl-D-glucosamine 1-phosphate => Diphosphate + UDP-N-acetyl-D-glucosamine | cytosol | 2.7.7.23 | CAC3222 | -
UDP-N-acetylglucosamine 1-carboxyvinyltransferase | Phosphoenolpyruvate + UDP-N-acetyl-D-glucosamine => Phosphate + UDP-N-acetyl-3-O-(1-carboxyvinyl)-D-glucosamine | cytosol | 2.5.1.7 | CAC3539 or CAC2862 | -
UDP-N-acetylenolpyruvoylglucosamine reductase | H+ + NADPH + UDP-N-acetyl-3-O-(1-carboxyvinyl)-D-glucosamine => NADP+ + UDP-N-acetylmuramate | cytosol | 1.3.1.98 | CAC0510 | -
UDP-N-acetylmuramoyl-L-alanine synthetase | ATP + (S)-2-Acetolactate + UDP-N-acetylmuramate => ADP + H+ + Phosphate + UDP-N-acetylmuramoyl-L-alanine | cytosol | 6.3.2.8 | CAC3225 | -
UDP-N-acetylmuramoyl-L-alanyl-D-glutamate synthetase | ATP + D-Glutamate + UDP-N-acetylmuramoyl-L-alanine => ADP + H+ + Phosphate + UDP-N-acetylmuramoyl-L-alanyl-D-glutamate | cytosol | 6.3.2.9 | CAC3194 | -
UDP-N-acetylmuramoyl-L-alanyl-D-glutamyl-meso-2,6-diaminopimelate synthetase | ATP + meso-2,6-Diaminoheptanedioate + UDP-N-acetylmuramoyl-L-alanyl-D-glutamate => ADP + H+ + Phosphate + UDP-N-acetylmuramoyl-L-alanyl-D-gamma-glutamyl-meso-2,6-diaminopimelate | cytosol | 6.3.2.13 | CAC2129 or CAC0962 or CAC2819 | -

Genes: CAC0492, CAC3331, CAC3250, CAC2895, CAC0484, CAC3225, CAC3222, CAC0510, CAC3194, CAC3539, CAC2862, CAC2127, CAC2129, CAC0962, CAC2819, CAC2128